One subsystem of 700447 (SBRG/Pseudomonas_putida_GEMs), a genome-scale metabolic model of an organism or community that the file does not name: 86 reactions and 101 genes.
The model file names no subsystems; reactions are grouped by the subsystem or pathway that their identifiers have in BiGG, VMH, KEGG or MetaCyc, so a group may be only a fragment of its pathway.

1. arabinose 5 phosphate isomerase, EC 5.3.1.13
   D-Ribulose 5-phosphate ⇌ D-Arabinose 5-phosphate  (cytosol)
   Genes: PP_0957

2. adenosine hydrolase, EC 3.2.2.8
   Adenosine + H2O → Adenine + D-Ribose  (cytosol)
   Genes: Nuh [PP_2460]

3. ribokinase, EC 2.7.1.15
   ATP + D-Ribose → ADP + H+ + Alpha-D-Ribose 5-phosphate  (cytosol)
   Genes: 12633_03447

4. phosphopentomutase, EC 5.4.2.7
   Alpha-D-Ribose 1-phosphate ⇌ Alpha-D-Ribose 5-phosphate  (cytosol)
   Genes: PP_1777 or PP_5288

5. alcohol dehydrogenase glycerol, EC 1.1.1.1
   D-Glyceraldehyde + H+ + NADH ⇌ Glycerol + NAD+  (cytosol)
   Genes: PP_0545 or PP_2694

6. glycerol kinase, EC 2.7.1.30
   ATP + Glycerol → ADP + Glycerol 3-phosphate + H+  (cytosol)
   Genes: 12633_04352

7. glycerol 3 phosphate dehydrogenase NADP, EC 1.1.1.94
   Glycerol 3-phosphate + NADP+ ⇌ Dihydroxyacetone phosphate + H+ + NADPH  (cytosol)
   Genes: PP_4169

8. Tagatose-bisphosphate aldolase, EC 4.1.2.40
   D-Tagatose 1,6-biphosphate ⇌ Dihydroxyacetone phosphate + Glyceraldehyde 3-phosphate  (cytosol)
   Genes: None [STM3257] and None [STM3253]

9. L-fuculose 1-phosphate aldolase, EC 4.1.2.17
   L-Fuculose 1-phosphate ⇌ Dihydroxyacetone phosphate + L-Lactaldehyde  (cytosol)
   Genes: ygbL [b2738] or fucA [b2800]

10. lactaldehyde dehydrogenase, EC 1.2.1.21
   H2O + L-Lactaldehyde + NAD+ → 2 H+ + L-Lactate + NADH  (cytosol)
   Genes: PP_0545 or PP_2694 or 31800_02092

11. Glycerol-3-phosphatase, EC 3.1.3.2, 3.1.3.21
   Glycerol 3-phosphate + H2O → Glycerol + Phosphate  (cytosol)
   Genes: ybiV [b0822] or umpH [b0675]

12. aldehyde dehydrogenase propanal NADP
   H2O + NADP+ + Propanal → 2 H+ + NADPH + Propionate (n-C3:0)  (cytosol)

13. aldehyde dehydrogenase butanal NAD
   Butanal + H2O + NAD+ → Butyrate (n-C4:0) + 2 H+ + NADH  (cytosol)

14. Acetyl-CoA:butyrate-CoA transferase, EC 2.8.3.8
   Acetyl-CoA + Butyrate (n-C4:0) → Acetate + Butanoyl-CoA  (cytosol)
   Genes: atoA [b2222] and atoD [b2221]

15. Cytidine hydrolase, EC 3.2.2.8
   Cytidine + H2O → Cytosine + D-Ribose  (cytosol)
   Genes: Nuh [PP_2460]

16. 2 dehydro 3 deoxygluconokinase, EC 2.7.1.45
   2-Dehydro-3-deoxy-D-gluconate + ATP → 2-Dehydro-3-deoxy-D-gluconate 6-phosphate + ADP + H+  (cytosol)
   Genes: PP_3378

17. fructose 1 phosphate kinase, EC 2.7.1.56
   ATP + D-Fructose 1-phosphate → ADP + D-Fructose 1,6-bisphosphate + H+  (cytosol)
   Genes: PP_0794

18. glycerol 2 phosphate phosphatase, EC 3.1.3.19
   Glycerol 2-phosphate + H2O → Glycerol + Phosphate  (cytosol)
   Genes: PP_0838

19. galactarate dehydratase, EC 4.2.1.42
   D-Galactarate → 5-Dehydro-4-deoxy-D-glucarate + H2O  (cytosol)
   Genes: 12633_03130

20. gamma glutamyl gamma aminobutyric acid hydrolase, EC 3.5.1.94
   Gamma-glutamyl-gamma aminobutyric acid + H2O → 4-Aminobutanoate + L-Glutamate  (cytosol)
   Genes: PP_2179

21. gamma glutamyl putrescine synthase, EC 6.3.1.11
   ATP + L-Glutamate + Putrescine → ADP + Gamma-glutamyl-putrescine + H+ + Phosphate  (cytosol)
   Genes: PP_4399 or PP_4547 or PP_5184 or 12633_02834 or 12633_05308

22. gamma glutamyl putrescine oxidase
   Gamma-glutamyl-putrescine + H2O + O2 → Gamma-glutamyl-gamma-butyraldehyde + Hydrogen peroxide + Ammonium  (cytosol)
   Genes: PP_2448 or PP_3146 or 12633_05375 or 12633_04092

23. glucarate dehydratase, EC 4.2.1.40
   D-Glucarate → 5-Dehydro-4-deoxy-D-glucarate + H2O  (cytosol)
   Genes: 12633_04794

24. gluconokinase, EC 2.7.1.12
   ATP + D-Gluconate → 6-Phospho-D-gluconate + ADP + H+  (cytosol)
   Genes: gnuK [PP_3416]

25. hydroxypyruvate isomerase, EC 5.3.1.22
   Hydroxypyruvate ⇌ 2-Hydroxy-3-oxopropanoate  (cytosol)
   Genes: PP_4298

26. tartronate semialdehyde reductase, EC 1.1.1.60
   2-Hydroxy-3-oxopropanoate + H+ + NADH ⇌ (R)-Glycerate + NAD+  (cytosol)
   Genes: PP_4299

27. 3 Methylbutanoyl CoA acceptor 2 3 oxidoreductase, EC 1.3.99.10
   FAD + Isovaleryl-CoA → 3-Methylbut-2-enoyl-CoA + FADH2  (cytosol)
   Genes: PP_4064

28. maltooligosyltrehalose synthase maltotetraose
   Maltotetraose → Maltosyltrehalose  (cytosol)
   Genes: PP_4053

29. maltooligosyltrehalose trehalohydrolase maltosyltrehalose
   H2O + Maltosyltrehalose → Maltose + Trehalose  (cytosol)
   Genes: PP_4051

30. maltose trehalose isomerase, EC 5.4.99.6
   Trehalose ⇌ Maltose  (cytosol)
   Genes: PP_4059 or PP_2918

31. 2 oxopent 4 enoate hydratase, EC 4.2.1.80
   H2O + 2-Oxopent-4-enoate → 4-Hydroxy-2-oxopentanoate  (cytosol)
   Genes: pWW0_094

32. 4 hydroxy 2 oxopentanoate aldolase, EC 4.1.2, 4.1.2.n4, 4.1.3.39
   4-Hydroxy-2-oxopentanoate → Acetaldehyde + Pyruvate  (cytosol)
   Genes: pWW0_092

33. aldehyde dehydrogenase acetaldehyde NAD, EC 1.2.1.3
   Acetaldehyde + H2O + NAD+ → Acetate + 2 H+ + NADH  (cytosol)
   Genes: PP_2589 or PP_0545 or PP_2694

34. methylisocitrate lyase, EC 4.1.3.30
   Methylisocitrate ⇌ Pyruvate + Succinate  (cytosol)
   Genes: PP_2334

35. Propanoyl CoA succinate CoA transferase, EC 2.8.3.1
   Propanoyl-CoA + Succinate → Propionate (n-C3:0) + Succinyl-CoA  (cytosol)
   Genes: PP_0154

36. Phosphoglycolate phosphatase, EC 3.1.3.18
   2-Phosphoglycolate + H2O → Glycolate + Phosphate  (cytosol)
   Genes: PP_0416 or PP_1764

37. Glycolate oxidase
   Glycolate + Menaquinone 8 → Glyoxylate + Menaquinol 8  (cytosol)
   Genes: 12633_04151

38. phosphomannomutase, EC 5.4.2.8
   D-Mannose 1-phosphate ⇌ D-Mannose 6-phosphate  (cytosol)
   Genes: PP_1777 or PP_5288

39. mannose 6 phosphate isomerase, EC 5.3.1.8
   D-Mannose 6-phosphate ⇌ D-Fructose 6-phosphate  (cytosol)
   Genes: PP_1277 or PP_1776

40. Allulose 6-phosphate epimerase, EC 5.1.3, 5.1.3.-
   Allulose 6-phosphate ⇌ D-Fructose 6-phosphate  (cytosol)
   Genes: alsE [b4085]

41. Mannitol-1-phosphate 5-dehydrogenase, EC 1.1.1.17
   D-Mannitol 1-phosphate + NAD+ ⇌ D-Fructose 6-phosphate + H+ + NADH  (cytosol)
   Genes: mtlD [b3600]

42. Sorbitol-6-phosphate dehydrogenase, EC 1.1.1.140
   NAD+ + D-Sorbitol 6-phosphate ⇌ D-Fructose 6-phosphate + H+ + NADH  (cytosol)
   Genes: srlD [b2705]

43. Phosphate acetyltransferase, EC 2.3.1.222, 2.3.1.8
   Phosphate + Propanoyl-CoA → CoA + Propanoyl phosphate  (cytosol)
   Genes: PP_0774

44. ribose 1 phosphokinase
   ATP + Alpha-D-Ribose 1-phosphate → ADP + H+ + D-Ribose 1,5-bisphosphate  (cytosol)

45. ribose 1 5 bisphosphokinase, EC 2.7.4.23
   ATP + D-Ribose 1,5-bisphosphate → ADP + 5-Phospho-alpha-D-ribose 1-diphosphate  (cytosol)
   Genes: PP_4469

46. Taurine dioxygenase, EC 1.14.11.17
   2-Oxoglutarate + O2 + Taurine → Aminoacetaldehyde + CO2 + H+ + Sulfite + Succinate  (cytosol)
   Genes: PP_0230 or PP_0169

47. UDPglucose 4 epimerase, EC 5.1.3.2
   UDPglucose ⇌ UDPgalactose  (cytosol)
   Genes: PP_0551 or PP_1803

48. UDPglucose--hexose-1-phosphate uridylyltransferase, EC 2.7.7.12
   Alpha-D-Galactose 1-phosphate + UDPglucose ⇌ D-Glucose 1-phosphate + UDPgalactose  (cytosol)
   Genes: galT [b0758]

49. phosphoglucomutase, EC 5.4.2.2
   D-Glucose 1-phosphate ⇌ D-Glucose 6-phosphate  (cytosol)
   Genes: PP_1777 or PP_5288 or PP_3578

50. Uridine hydrolase, EC 3.2.2.8
   H2O + Uridine → D-Ribose + Uracil  (cytosol)
   Genes: Nuh [PP_2460]

51. acyl CoA dehydrogenase pentanoyl CoA, EC 1.3.99.2
   FAD + Pentanoyl-CoA ⇌ FADH2 + Pent-2-enoyl-CoA  (cytosol)
   Genes: PP_1893

52. 2-hydroxyethyldisulfide reductase
   2-hydroxyethyldisulfide + 2 Reduced glutathione → Oxidized glutathione + 2 Mercaptoethanol  (cytosol)
   Genes: PP_2933

53. Endopolygalacturonase  extracellular
   H2O + Pectin → D-Galacturonate  (extracellular space)
   Genes: PGU1 [YJR153W] Closed in the default model.

54. D Tagatose 1 phosphate kinase
   ATP + D-Tagatose-1-phosphate → ADP + H+ + D-Tagatose 1,6-biphosphate  (cytosol)
   Genes: PfkB [STM1326] or None [STM3254]

55. Tricarballylate oxidase
   Ubiquinone-8 + Tricarballylate → Cis-Aconitate + Ubiquinol-8  (cytosol)
   Genes: CitB [STM0690] and None [STM0691]

56. Propane-1,2-diol:NADP+ 1-oxidoreductase, EC 1.1.1
   H+ + D-Lactaldehyde + NADPH → (R)-Propane-1,2-diol + NADP+  (cytosol)
   Genes: yahK [b0325]

57. N-Acetylneuraminate lyase, EC 4.1.3.3
   N-Acetylneuraminate → N-Acetyl-D-mannosamine + Pyruvate  (cytosol)
   Genes: nanA [b3225]

58. N-acetyl-D-mannosamine kinase, EC 2.7.1.60
   N-Acetyl-D-mannosamine + ATP → N-Acetyl-D-mannosamine 6-phosphate + ADP + H+  (cytosol)
   Genes: nanK [b3222]

59. N-acetylmannosamine 6-phosphate epimerase, EC 5.1.3.9
   N-Acetyl-D-mannosamine 6-phosphate ⇌ N-Acetyl-D-glucosamine 6-phosphate  (cytosol)
   Genes: nanE [b3223]

60. N-acetylglucosamine-6-phosphate deacetylase, EC 3.5.1.25
   N-Acetyl-D-glucosamine 6-phosphate + H2O → Acetate + D-Glucosamine 6-phosphate  (cytosol)
   Genes: nagA [b0677]

61. Glucosamine-6-phosphate deaminase, EC 3.5.99.6
   D-Glucosamine 6-phosphate + H2O → D-Fructose 6-phosphate + Ammonium  (cytosol)
   Genes: nagB [b0678]

62. Allose kinase, EC 2.7.1.55
   D-Allose + ATP → ADP + D-Allose 6-phosphate + H+  (cytosol)
   Genes: alsK [b4084]

63. Allose 6-phosphate isomerase, EC 5.3.1.6
   D-Allose 6-phosphate ⇌ Allulose 6-phosphate  (cytosol)
   Genes: rpiB [b4090]

64. L-arabinose isomerase, EC 5.3.1.4, 5.3.1.5
   L-Arabinose ⇌ L-Ribulose  (cytosol)
   Genes: araA [b0062]

65. L-ribulokinase (L-ribulose), EC 2.7.1.16
   ATP + L-Ribulose → ADP + H+ + L-Ribulose 5-phosphate  (cytosol)
   Genes: araB [b0063]

66. L-ribulose-phosphate 4-epimerase, EC 5.1.3.4
   L-Ribulose 5-phosphate ⇌ D-Xylulose 5-phosphate  (cytosol)
   Genes: araD [b0061] or ulaF [b4198] or sgbE [b3583]

67. Dihydroxyacetone phosphotransferase, EC 2.7.1.121
   Dihydroxyacetone + Phosphoenolpyruvate → Dihydroxyacetone phosphate + Pyruvate  (cytosol)
   Genes: dhaK [b1200] and dhaM [b1198] and ptsI [b2416] and ptsH [b2415] and dhaL [b1199]

68. L-fucose isomerase, EC 5.3.1.3
   L-Fucose ⇌ L-fuculose  (cytosol)
   Genes: fucI [b2802]

69. L-fuculokinase, EC 2.7.1.51
   ATP + L-fuculose → ADP + L-Fuculose 1-phosphate + H+  (cytosol)
   Genes: fucK [b2803]

70. Galactokinase, EC 2.7.1.6
   ATP + D-Galactose ⇌ ADP + Alpha-D-Galactose 1-phosphate + H+  (cytosol)
   Genes: galK [b0757]

71. Galactitol-1-phosphate dehydrogenase, EC 1.1.1.251, 1.1.1.
   Galactitol 1-phosphate + NAD+ ⇌ H+ + NADH + D-Tagatose 6-phosphate  (cytosol)
   Genes: gatD [b2091]

72. Phosphofructokinase, EC 2.7.1.11, 2.7.1.144, 2.7.1.56
   ATP + D-Tagatose 6-phosphate → ADP + H+ + D-Tagatose 1,6-biphosphate  (cytosol)
   Genes: pfkA [b3916]

73. Lyxose isomerase, EC 5.3.1.-
   L-Lyxose → L-Xylulose  (cytosol)
   Genes: rhaA [b3903]

74. L-xylulokinase, EC 2.7.1.53
   ATP + L-Xylulose → ADP + H+ + L-Xylulose 5-phosphate  (cytosol)
   Genes: araB [b0063] or lyxK [b3580]

75. L-xylulose 5-phosphate 3-epimerase, EC 5.-.-.-, 5.1.3.22
   L-Xylulose 5-phosphate → L-Ribulose 5-phosphate  (cytosol)
   Genes: ulaE [b4197] or sgbU [b3582]

76. Malate decarboxylating oxidoreductase (decarboxylating), EC 1.1.1.83
   D-Malate + NAD+ → CO2 + NADH + Pyruvate  (cytosol)
   Genes: dmlA [b1800]

77. 1-O-Methyl-Beta-D-glucuronidase
   H2O + 1-O-methyl-Beta-D-glucuronate → D-Glucuronate + Methanol  (cytosol)
   Genes: uidA [b1617]

78. L(+)-tartrate dehydratase, EC 4.2.1.32
   L-tartrate → H2O + Oxaloacetate  (cytosol)
   Genes: ttdB [b3062] and ttdA [b3061]

79. 2 methylcitrate synthase, EC 4.1.3.31
   H2O + Oxaloacetate + Propanoyl-CoA → 2-Methylcitrate + CoA + H+  (cytosol)
   Genes: PP_2335

80. 2 methylcitrate dehydratase, EC 4.2.1.79
   2-Methylcitrate → Cis-2-Methylaconitate + H2O  (cytosol)
   Genes: prpD [PP_2338]

81. 2 methylisocitrate dehydratase, EC 4.2.1.99
   Cis-2-Methylaconitate + H2O ⇌ Methylisocitrate  (cytosol)
   Genes: PP_2336

82. L-rhamnonate dehydratase
   L-rhamnonate → H2O + 2-dehydro-3-deoxy-L-rhamnonate  (cytosol)
   Genes: 31800_03722

83. Deoxyribokinase, EC 2.7.1.15
   ATP + Deoxyribose → 2-Deoxy-D-ribose 5-phosphate + ADP + H+  (cytosol)

84. Deoxyribose-phosphate aldolase, EC 4.1.2.4
   2-Deoxy-D-ribose 5-phosphate → Acetaldehyde + Glyceraldehyde 3-phosphate  (cytosol)

85. Xylose isomerase, EC 5.3.1.5
   D-Xylose → D-Xylulose  (cytosol)

86. Xylulokinase, EC 2.7.1.17
   ATP + D-Xylulose → ADP + H+ + D-Xylulose 5-phosphate  (cytosol)

Genes: PP_0957, Nuh, PP_0545, PP_2694, PP_2589, PP_3378, PP_0794, PP_0838, PP_4169, 12633_03130, PP_2179, PP_2448, PP_3146, 12633_05375, 12633_04092, PP_4399, PP_4547, PP_5184, 12633_02834, 12633_05308, 12633_04794, 12633_04352, gnuK, pWW0_092, PP_4298, 31800_02092, PP_1277, PP_1776, PP_4064, prpD, PP_2334, PP_2335, PP_2336, PP_4051, PP_4053, PP_4059, PP_2918, pWW0_094, PP_0416, PP_1764, PP_1777, PP_5288, PP_3578, PP_0154, PP_0774, PP_4469, 12633_03447, PP_0230, PP_0169, PP_4299, PP_0551, PP_1803, PP_1893, PP_2933, PGU1, PfkB, None, CitB, yahK, nagA, nanE, nanA, nanK, alsK, rpiB, alsE, araA, araB, atoA, atoD, dhaK, dhaM, ptsI, ptsH, dhaL, fucI, fucK, ygbL, fucA, galK, galT, gatD, pfkA, nagB, ybiV, umpH, rhaA, lyxK, ulaE, sgbU, araD, ulaF, sgbE, dmlA, uidA, mtlD, srlD, ttdB, ttdA, 31800_03722, 12633_04151

Subsystem: Alternate Carbon Metabolism